# Cardiolipin Biosynthesis CL(11:0/13:0/a-15:0/18:0) (PW185400)

Organism: Homo sapiens
Category: Metabolic

## Description
Cardiolipin (CL) is an important component of the inner mitochondrial membrane where it constitutes about 20% of the total lipid composition. It is essential for the optimal function of numerous enzymes that are involved in mitochondrial energy metabolism (Wikipedia). Cardiolipin biosynthesis occurs mainly in the mitochondria, but there also exists an alternative synthesis route for CDP-diacylglycerol that takes place in the endoplasmic reticulum. This second route may supplement this pathway. All membrane-localized enzymes are coloured dark green in the image. First, dihydroxyacetone phosphate (or glycerone phosphate) from glycolysis is used by the cytosolic enzyme glycerol-3-phosphate dehydrogenase [NAD(+)] to synthesize sn-glycerol 3-phosphate. Second, the mitochondrial outer membrane enzyme glycerol-3-phosphate acyltransferase esterifies an acyl-group to the sn-1 position of sn-glycerol 3-phosphate to form 1-acyl-sn-glycerol 3-phosphate (lysophosphatidic acid or LPA). Third, the enzyme 1-acyl-sn-glycerol-3-phosphate acyltransferase converts LPA into phosphatidic acid (PA or 1,2-diacyl-sn-glycerol 3-phosphate) by esterifying an acyl-group to the sn-2 position of the glycerol backbone. PA is then transferred to the inner mitochondrial membrane to continue cardiolipin synthesis. Fourth, magnesium-dependent phosphatidate cytidylyltransferase catalyzes the conversion of PA into CDP-diacylglycerol. Fifth, CDP-diacylglycerol--glycerol-3-phosphate 3-phosphatidyltransferase synthesizes phosphatidylglycerophosphate (PGP). Sixth, phosphatidylglycerophosphatase and protein-tyrosine phosphatase dephosphorylates PGP to form phosphatidylglycerol (PG). Last, cardiolipin synthase catalyzes the synthesis of cardiolipin by transferring a phosphatidyl group from a second CDP-diacylglycerol to PG. It requires a divalent metal cation cofactor.

## Reactions among these elements
1. Dihydroxyacetone phosphate + NADH => Glycerol 3-phosphate + NAD; enzyme: Glycerol-3-phosphate dehydrogenase [NAD(+)], cytoplasmic (GPD1)

## Proteins
Glycerol-3-phosphate dehydrogenase [NAD(+)], cytoplasmic (GPD1, P21695); 1-Acyl-sn-glycerol-3-phosphate acyltransferase epsilon (AGPAT5, Q9NUQ2); Phosphatidate cytidylyltransferase 2 (CDS2, O95674); CDP-diacylglycerol--glycerol-3-phosphate 3-phosphatidyltransferase, mitochondrial (PGS1, Q32NB8); Phosphatidylglycerophosphatase and protein-tyrosine phosphatase 1 (PTPMT1, Q8WUK0); Cardiolipin synthase (CRLS1, Q9UJA2); Glycerol-3-phosphate acyltransferase

## Genes in the diagram
GPAM

## Metabolites
Coenzyme A; Cytidine monophosphate; Cytidine triphosphate; Dihydroxyacetone phosphate; Glycerol 3-phosphate; Hydrogen Ion; NAD; NADH; PG(16:0/16:0); Phosphate; Pyrophosphate; Tridecanoyl-CoA; Undecanoyl-CoA; Water

## References
PMID 16678169, PMID 21173190, PMID 22409430, PMID 18238778, PMID 16460752